SRR9206155.asm1 (Gibbons-Lab/2021_microbiome_course_data): Fructose and mannose metabolism
Organism: an organism or community that the file does not name
8 reactions and 11 genes.
The model file names no subsystems; reactions are grouped by the subsystem or pathway that their identifiers have in BiGG, VMH, KEGG or MetaCyc, so a group may be only a fragment of its pathway.

reaction | equation | compartment | EC | gene rule | PMID
A6PAG | ATP + D-Galactose -> ADP + D-Galactose 6-phosphate + H+ | cytosol | - | k141_112_17 | -
A6PAG2 | ATP + Beta D-Galactose -> ADP + D-Galactose 6-phosphate + H+ | cytosol | - | k141_112_17 | -
CD6P | CTP + D-Fructose 6-phosphate -> CDP + D-Fructose 1,6-bisphosphate + H+ | cytosol | - | k141_126_229 | -
D Fructose 1 phosphate D glyceraldehyde 3 phosphate lyase | D-Fructose 1-phosphate <-> Dihydroxyacetone phosphate + D-Glyceraldehyde | cytosol | 4.1.2.13 | k141_124_32 | -
ID6P | D-Fructose 6-phosphate + ITP -> D-Fructose 1,6-bisphosphate + H+ + IDP | cytosol | - | k141_126_229 | -
Mannose 1 phosphate guanylyltransferase | GTP + H+ + D-Mannose 1-phosphate -> GDP-D-mannose + Diphosphate | cytosol | 2.7.7.13 | k141_1_22 or k141_1_9 or k141_22_23 or k141_74_23 | -
D sorbitol dehydrogenase  D fructose producing | NAD+ + D-Sorbitol -> D-Fructose + H+ + NADH | cytosol | 1.1.1.14, 1.1.1.15 | k141_118_4 or k141_61_6 or k141_62_25 or k141_68_116 | -
UTP:D-fructose-6-phosphate 1-phosphotransferase EC:2.7.1.11 | D-Fructose 6-phosphate + UTP -> D-Fructose 1,6-bisphosphate + H+ + UDP | cytosol | - | k141_126_229 | -